Path2Models BMID000000141156: Propanoate metabolism
Organism: Escherichia coli (strain SE11)
21 reactions and 41 genes.
The model assigns no subsystems; reactions are grouped by the KEGG pathway of their KEGG reaction, so a group may be only a fragment of its pathway. Arrows are two-way because the pipeline did not curate directions.

- CoA + acetoacetyl-CoA(4-) ⇌ 2 acetyl-CoA(4-) in the intracellular. Acetyl-CoA:acetyl-CoA C-acetyltransferase (EC 2.3.1.16, 2.3.1.9), encoded by ECSE_3101. KEGG R00238.
- H(+) + malonyl-CoA(5-) + ADP + phosphate ⇌ acetyl-CoA(4-) + ATP + bicarbonate in the intracellular. Acetyl-CoA:carbon-dioxide ligase (ADP-forming) (EC 6.4.1.2), encoded by ECSE_0184 or ECSE_2625 or ECSE_3536 or ECSE_3537. KEGG R00742.
- H2O + acryloyl-CoA(4-) ⇌ 3-hydroxypropanoyl-CoA(4-) in the intracellular. 3-Hydroxypropionyl-CoA hydro-lyase (EC 4.2.1.116, 4.2.1.17), encoded by ECSE_1478 or ECSE_2650 or ECSE_4132 or MetaCyc_GHUU_367_MONOMER. KEGG R03045.
- 3-oxopropanoate + L-glutamate ⇌ beta-alanine zwitterion + 2-oxoglutarate in the intracellular. beta-alanine:2-oxoglutarate aminotransferase (EC 2.6.1.19, 2.6.1.55), encoded by ECSE_1354 or ECSE_2915 or MetaCyc_GHUU_2966_MONOMER. KEGG R00908.
- 3-oxopropanoate + L-alanine zwitterion ⇌ beta-alanine zwitterion + pyruvate in the intracellular. L-Alanine:3-oxopropanoate aminotransferase (EC 2.6.1.18), encoded by ECSE_1354 or ECSE_2915. KEGG R00907.
- pyruvate + succinate(2-) ⇌ (2S,3R)-3-hydroxybutane-1,2,3-tricarboxylate in the intracellular. (2S,3R)-3-hydroxybutane-1,2,3-tricarboxylate pyruvate-lyase (succinate-forming) (EC 4.1.3.30), encoded by ECSE_0356 or MetaCyc_GHUU_364_MONOMER. KEGG R00409.
- (2S,3R)-3-hydroxybutane-1,2,3-tricarboxylate ⇌ (Z)-but-2-ene-1,2,3-tricarboxylate + H2O in the intracellular. (2S,3R)-3-Hydroxybutane-1,2,3-tricarboxylate hydro-lyase (EC 4.2.1.99), encoded by ECSE_0118 or MetaCyc_GHUU_118_MONOMER. KEGG R04425.
- (2R,3S)-2-methylcitrate ⇌ (Z)-but-2-ene-1,2,3-tricarboxylate + H2O in the intracellular. 2-Hydroxybutane-1,2,3-tricarboxylate hydro-lyase (EC 4.2.1.79), encoded by ECSE_0358. KEGG R04424.
- methylglyoxal + phosphate ⇌ glycerone phosphate in the intracellular. glycerone-phosphate phosphate-lyase (methylglyoxal-forming) (EC 4.2.3.3), encoded by ECSE_1025 or MetaCyc_GHUU_1049_MONOMER. KEGG R01016.
- H(+) + NADH(2-) + (S)-lactaldehyde ⇌ propane-1,2-diol + NAD(+) in the intracellular. Propane-1,2-diol:NAD+ oxidoreductase (EC 1.1.1.77), encoded by ECSE_3059. KEGG R02257.
- H(+) + NADH(2-) + propanal ⇌ propan-1-ol + NAD(+) in the intracellular. Propane-1,3-diol:NAD+ 1-oxidoreductase (EC 1.1.1.1, 1.1.1.202), encoded by MetaCyc_GHUU_389_MONOMER or MetaCyc_GHUU_1317_MONOMER or MetaCyc_GHUU_1595_MONOMER or MetaCyc_GHUU_1977_MONOMER or MetaCyc_GHUU_1982_MONOMER or MetaCyc_GHUU_3933_MONOMER. KEGG R02377.
- ATP + propionate ⇌ propanoyl phosphate + ADP in the intracellular. ATP:propanoate phosphotransferase (EC 2.7.2.1, 2.7.2.15), encoded by ECSE_3399 or ECSE_2554 or MetaCyc_GHUU_3457_MONOMER. KEGG R01353.
- CoA + propanoyl phosphate ⇌ propionyl-CoA(4-) + phosphate in the intracellular. propanoyl-CoA:phosphate propanoyltransferase (EC 2.3.1.8, 2.3.1.n10), encoded by ECSE_2555. KEGG R00921.
- formate + propionyl-CoA(4-) ⇌ CoA + 2-oxobutanoate in the intracellular. propanoyl-CoA:formate C-propanoyltransferase (EC 2.3.1.54), encoded by ECSE_0881 or ECSE_0962 or ECSE_3398 or ECSE_4244. KEGG R06987.
- H(+) + (S)-methylmalonyl-CoA(5-) ⇌ CO(2) + propionyl-CoA(4-) in the intracellular. (S)-methylmalonyl-CoA carboxy-lyase (propanoyl-CoA-forming) (EC 4.1.1.41), encoded by ECSE_3181. KEGG R00923.
- H(+) + AMP + propionyl-CoA(4-) ⇌ CoA + propanoyl-AMP(1-) in the intracellular. Propionyladenylate:CoA propionyltransferase (EC 6.2.1.1, 6.2.1.17), encoded by ECSE_0359 or ECSE_4364. KEGG R00926.
- H(+) + ATP + propionate ⇌ diphosphate(3-) + propanoyl-AMP(1-) in the intracellular. ATP:propanoate adenylyltransferase (EC 2.8.3.1, 6.2.1.1, 6.2.1.17), encoded by ECSE_0359 or ECSE_4364. KEGG R01354.
- H2O + oxaloacetate + propionyl-CoA(4-) ⇌ H(+) + (2R,3S)-2-methylcitrate + CoA in the intracellular. propanoyl-CoA:oxaloacetate C-propanoyltransferase (thioester-hydrolysing, 1-carboxyethyl-forming) (EC 2.3.3.5, 4.1.3.31), encoded by ECSE_0357. KEGG R00931.
- ADP + phosphate + succinyl-CoA(5-) ⇌ CoA + succinate(2-) + ATP in the intracellular. Succinate:CoA ligase (ADP-forming) (EC 6.2.1.4, 6.2.1.5), encoded by ECSE_0787 or ECSE_0788. KEGG R00405.
- H(+) + CoA + succinate(2-) + GTP ⇌ GDP(2-) + phosphate + succinyl-CoA(5-) in the intracellular. Succinate:CoA ligase (GDP-forming) (EC 6.2.1.4), encoded by ECSE_0787 or ECSE_0788. KEGG R00432.
- succinyl-CoA(5-) ⇌ (R)-methylmalonyl-CoA(5-) in the intracellular. (R)-Methylmalonyl-CoA CoA-carbonylmutase (EC 5.4.99.2), encoded by ECSE_3179. KEGG R00833.

Genes: ECSE_0787, ECSE_0788, ECSE_3101, ECSE_3179, ECSE_1478, ECSE_2650, ECSE_4132, MetaCyc_GHUU_367_MONOMER, ECSE_1354, ECSE_2915, MetaCyc_GHUU_2966_MONOMER, ECSE_1025, MetaCyc_GHUU_1049_MONOMER, ECSE_3059, ECSE_0184, ECSE_2625, ECSE_3536, ECSE_3537, ECSE_2555, ECSE_0881, ECSE_0962, ECSE_3398, ECSE_4244, ECSE_3399, ECSE_2554, MetaCyc_GHUU_3457_MONOMER, ECSE_0358, ECSE_0118, MetaCyc_GHUU_118_MONOMER, ECSE_3181, ECSE_0359, ECSE_4364, ECSE_0356, MetaCyc_GHUU_364_MONOMER, ECSE_0357, MetaCyc_GHUU_389_MONOMER, MetaCyc_GHUU_1317_MONOMER, MetaCyc_GHUU_1595_MONOMER, MetaCyc_GHUU_1977_MONOMER, MetaCyc_GHUU_1982_MONOMER, MetaCyc_GHUU_3933_MONOMER